Arnold2014_fum2_Cold_Loopless_100140 (HAHerrmann/FluxSamplingCol0Fum2): pyrophosphate recycling
Organism: Arabidopsis thaliana
3 reactions and 9 genes.

1. inorganic PPiase, EC 3.6.1.1
   H2O, water + Diphosphate, Pyrophosphate -> 2 Orthophosphate  (chloroplast)
   Genes: PPa6 [AT5G09650]

2. inorganic PPiase, EC 3.6.1.1
   H2O, water + Diphosphate, Pyrophosphate -> H+, proton + 2 Orthophosphate  (cytosol)
   Genes: PPa3 [AT2G46860] or PPa1 [AT1G01050] or PPa4 [AT3G53620] or PPa2 [AT2G18230] Closed in the default model.

3. PPi-dep.  Phosphofructokinase, EC 2.7.1.90
   Fructose 6-phosphate + Diphosphate, Pyrophosphate <-> H+, proton + Orthophosphate + Fructose 1,6-bisphosphate  (cytosol)
   Genes: AT1G20950 or AT1G76550 or AT1G12000 or MEE51 [AT4G04040]